Vitamin B6 metabolism in an organism or community that the file does not name
Subsystem of zeta_proteobacterium_SCGC_AB-604-B04_SEED_model (sandialabs/RetSynth), a genome-scale metabolic model of an organism or community that the file does not name. It holds 4 reactions and 2 genes.
The model file names no subsystems; reactions are grouped by the subsystem or pathway that their identifiers have in BiGG, VMH, KEGG or MetaCyc, so a group may be only a fragment of its pathway.

reaction | equation | compartment | EC | gene rule | PMID
O-Phospho-4-hydroxy-L-threonine phospho-lyase (adding water) | H2O + 4-(Phosphonooxy)-threonine => 4-Hydroxy-L-threonine + H+ + Phosphate | cytosol_0 | 4.2.3.1 | kb|g.29782.CDS.557 | -
NAD-dependent threonine 4-phosphate dehydrogenase | NAD + 4-(Phosphonooxy)-threonine <=> H+ + 2-Amino-3-oxo-4-phosphonooxybutyrate + NADH | cytosol_0 | 1.1.1.262 | kb|g.29782.CDS.217 | -
rxn05116 | H+ + 2-Amino-3-oxo-4-phosphonooxybutyrate => CO2 + 3-Amino-2-oxopropyl phosphate | cytosol_0 | - | unknown gene | -
rxn05144 | D-Ribulose5-phosphate + Glyceraldehyde3-phosphate + L-Glutamine => 2 H+ + Pyridoxal phosphate + Phosphate + 3 H2O + L-Glutamate | cytosol_0 | - | unknown gene | -

Genes: kb|g.29782.CDS.557, kb|g.29782.CDS.217